GCA_001729785.1 (dienerlab/2026_strain_course): PWY-8279
Organism: an organism or community that the file does not name
112 reactions and 14 genes.

- ATP + CoA + Butyrate -> PPi + H+ + AMP + Butyryl-CoA in the cytosol. Butanoate:CoA ligase (AMP-forming) (EC 6.2.1.2, 6.2.1.3), encoded by CP017183_1_2543.
- ATP + CoA + Palmitate -> PPi + H+ + AMP + Palmitoyl-CoA in the cytosol. Palmitate:CoA ligase (AMP-forming) (EC 6.2.1.2, 6.2.1.3), encoded by CP017183_1_2543.
- ATP + CoA + fa1 -> PPi + AMP + fa1coa in the cytosol. FACOAL140(ISO) (EC 6.2.1.2, 6.2.1.3), encoded by CP017183_1_2543.
- ATP + CoA + fa4 -> PPi + AMP + fa4coa in the cytosol. FACOAL150(anteiso) (EC 6.2.1.2, 6.2.1.3), encoded by CP017183_1_2543.
- ATP + CoA + fa3 -> PPi + AMP + fa3coa in the cytosol. FACOAL150(ISO) (EC 6.2.1.2, 6.2.1.3), encoded by CP017183_1_2543.
- ATP + CoA + fa6 -> PPi + AMP + fa6coa in the cytosol. FACOAL160(ISO) (EC 6.2.1.2, 6.2.1.3), encoded by CP017183_1_2543.
- ATP + CoA + fa12 -> PPi + AMP + fa12coa in the cytosol. FACOAL170(anteiso) (EC 6.2.1.2, 6.2.1.3), encoded by CP017183_1_2543.
- ATP + CoA + fa11 -> PPi + AMP + fa11coa in the cytosol. FACOAL170(ISO) (EC 6.2.1.2, 6.2.1.3), encoded by CP017183_1_2543.
- (R)-3-Hydroxybutanoyl-[acyl-carrier protein] -> H2O + But-2-enoyl-[acyl-carrier protein] in the cytosol. (3R)-3-Hydroxybutanoyl-[acyl-carrier-protein] hydro-lyase (EC 4.2.1.59), encoded by CP017183_1_1478 or CP017183_1_792.
- H+ + NADPH + But-2-enoyl-[acyl-carrier protein] -> NADP + Butyryl-ACP in the cytosol. Butyryl-[acyl-carrier protein]:malonyl-CoA C-acyltransferase(decarboxylating, oxoacyl- and enoyl-reducing and thioester-hydrolysing) (EC 1.3.1.10, 1.3.1.104, 1.3.1.39), encoded by CP017183_1_2371.
- H+ + Butyryl-ACP + Malonyl-acyl-carrierprotein- -> CO2 + 3-Oxohexanoyl-[acp] + ACP in the cytosol. butyryl-[acyl-carrier protein]:malonyl-[acyl-carrier-protein] C-acyltransferase (decarboxylating) (EC 2.3.1.179, 2.3.1.41), encoded by CP017183_1_1584 or CP017183_1_1588 or CP017183_1_2543 or CP017183_1_3008 or CP017183_1_4069 or CP017183_1_836.
- NADP + D-3-Hydroxyhexanoyl-[acp] <-> H+ + NADPH + 3-Oxohexanoyl-[acp] in the cytosol. (3R)-3-Hydroxyhexanoyl-[acyl-carrier-protein]:NADP+ oxidoreductase (EC 1.1.1.100), encoded by CP017183_1_1586 or CP017183_1_2543 or CP017183_1_4068.
- (R)-3-Hydroxyacyl-[acyl-carrier protein] <-> H2O + But-2-enoyl-[acyl-carrier protein] in the cytosol. 3-hydroxyacyl-[acyl-carrier-protein] dehydratase (n-C4:0) (EC 4.2.1.59), encoded by CP017183_1_1478 or CP017183_1_792.
- D-3-Hydroxyhexanoyl-[acp] <-> H2O + (2E)-Hexenoyl-[acp] in the cytosol. (3R)-3-Hydroxybutanoyl-[acyl-carrier-protein] hydro-lyase (EC 4.2.1.59), encoded by CP017183_1_1478 or CP017183_1_2543 or CP017183_1_792.
- H+ + NADPH + (2E)-Hexenoyl-[acp] -> NADP + Hexanoyl-ACP in the cytosol. Hexanoyl-[acyl-carrier protein]:oxoacyl- and enoyl-reducing and thioester-hydrolysing) (EC 1.3.1.10, 1.3.1.104, 1.3.1.39), encoded by CP017183_1_2371 or CP017183_1_2543.
- H+ + Hexanoyl-ACP + Malonyl-acyl-carrierprotein- -> CO2 + 3-oxooctanoyl-acp + ACP in the cytosol. hexanoyl-[acyl-carrier protein]:malonyl-[acyl-carrier-protein] C-acyltransferase (decarboxylating) (EC 2.3.1.179, 2.3.1.41), encoded by CP017183_1_1584 or CP017183_1_1588 or CP017183_1_2543 or CP017183_1_3008 or CP017183_1_4069 or CP017183_1_836.
- NADP + (R)-3-Hydroxyoctanoyl-[acyl-carrier protein] <-> H+ + NADPH + 3-oxooctanoyl-acp in the cytosol. (3R)-3-Hydroxyoctanoyl-[acyl-carrier-protein]:NADP+ oxidoreductase (EC 1.1.1.100), encoded by CP017183_1_1586 or CP017183_1_2543 or CP017183_1_4068.
- R-3-hydroxypalmitoyl-acyl-carrierprotein- <-> H2O + (2E)-Hexadecenoyl-[acp] in the cytosol. (3R)-3-Hydroxypalmitoyl-[acyl-carrier-protein] hydro-lyase (EC 4.2.1.59), encoded by CP017183_1_1478 or CP017183_1_2543 or CP017183_1_792.
- H+ + NADPH + (2E)-Hexadecenoyl-[acp] -> NADP + hexadecanoyl-acp in the cytosol. Hexadecanoyl-[acyl-carrier protein:malonyl-CoA C-acyltransferase(decarboxylating, oxoacyl- and enoyl-reducing and thioester-hydrolysing) (EC 1.3.1.10, 1.3.1.104, 1.3.1.39), encoded by CP017183_1_2371 or CP017183_1_2543.
- H+ + NADPH + (2E)-Hexadecenoyl-[acp] <-> NADP + Palmitoyl-ACP in the cytosol. trans hexadecenoyl-[acp] reductase (NADPH, B-specific) (EC 1.3.1.10, 1.3.1.104, 1.3.1.39), encoded by CP017183_1_2371.
- H+ + Malonyl-acyl-carrierprotein- + Palmitoyl-ACP -> CO2 + ACP + 3-Oxooctadecanoyl-[acyl-carrier protein] in the cytosol. 3-oxoacyl-[acyl-carrier-protein] synthase (n-C18:0) (EC 2.3.1.179, 2.3.1.41), encoded by CP017183_1_1588 or CP017183_1_3008 or CP017183_1_4069 or CP017183_1_836.
- H+ + NADPH + 3-Oxooctadecanoyl-[acyl-carrier protein] <-> NADP + R-3-Hydroxyoctadecanoyl-acyl-carrierprotein- in the cytosol. 3-oxoacyl-[acyl-carrier-protein] reductase (n-C18:0) (EC 1.1.1.100), encoded by CP017183_1_1586 or CP017183_1_4068.
- R-3-Hydroxyoctadecanoyl-acyl-carrierprotein- -> H2O + trans-octadec-2-enoyl-[acyl-carrier protein] in the cytosol. 3-hydroxyacyl-[acyl-carrier-protein] dehydratase (n-C18:0) (EC 4.2.1.59), encoded by CP017183_1_1478 or CP017183_1_792.
- (R)-3-Hydroxyoctanoyl-[acyl-carrier protein] -> H2O + (2E)-Octenoyl-[acp] in the cytosol. (3R)-3-Hydroxybutanoyl-[acyl-carrier-protein] hydro-lyase (EC 4.2.1.59), encoded by CP017183_1_1478 or CP017183_1_2543 or CP017183_1_792.
- H+ + NADPH + (2E)-Octenoyl-[acp] -> NADP + Octanoyl-ACP in the cytosol. Octanoyl-[acyl-carrier protein]:malonyl-CoA C-acyltransferase(decarboxylating, oxoacyl- and enoyl-reducing and thioester-hydrolysing) (EC 1.3.1.10, 1.3.1.104, 1.3.1.39), encoded by CP017183_1_2371 or CP017183_1_2543.
- H+ + Octanoyl-ACP + Malonyl-acyl-carrierprotein- -> CO2 + 3-oxodecanoyl-acp + ACP in the cytosol. Octanoyl-[acyl-carrier protein]:malonyl-[acyl-carrier-protein] C-acyltransferase (decarboxylating) (EC 2.3.1.179, 2.3.1.41), encoded by CP017183_1_1584 or CP017183_1_1588 or CP017183_1_2543 or CP017183_1_3008 or CP017183_1_4069 or CP017183_1_836.
- H+ + NADPH + 3-oxodecanoyl-acp -> NADP + (R)-3-Hydroxydecanoyl-[acyl-carrier protein] in the cytosol. (3R)-3-Hydroxydecanoyl-[acyl-carrier-protein]:NADP+ oxidoreductase (EC 1.1.1.100), encoded by CP017183_1_1586 or CP017183_1_2543 or CP017183_1_4068.
- (R)-3-Hydroxydecanoyl-[acyl-carrier protein] <-> H2O + (2E)-Decenoyl-[acp] in the cytosol. (3R)-3-Hydroxybutanoyl-[acyl-carrier-protein] hydro-lyase (EC 4.2.1.59), encoded by CP017183_1_1478 or CP017183_1_2543 or CP017183_1_792.
- H+ + NADPH + (2E)-Decenoyl-[acp] -> NADP + Decanoyl-ACP in the cytosol. Decanoyl-[acyl-carrier protein]:malonyl-CoA C-acyltransferase(decarboxylating, oxoacyl- and enoyl-reducing and thioester-hydrolysing) (EC 1.3.1.10, 1.3.1.104, 1.3.1.39), encoded by CP017183_1_2371 or CP017183_1_2543.
- H+ + Decanoyl-ACP + Malonyl-acyl-carrierprotein- -> CO2 + 3-oxododecanoyl-acp + ACP in the cytosol. Decanoyl-[acyl-carrier protein]:malonyl-[acyl-carrier-protein] C-acyltransferase (decarboxylating) (EC 2.3.1.179, 2.3.1.41), encoded by CP017183_1_1584 or CP017183_1_1588 or CP017183_1_2543 or CP017183_1_3008 or CP017183_1_4069 or CP017183_1_836.
- NADP + D-3-Hydroxydodecanoyl-[acp] <-> H+ + NADPH + 3-oxododecanoyl-acp in the cytosol. (3R)-3-Hydroxydodecanoyl-[acyl-carrier-protein]:NADP+ oxidoreductase (EC 1.1.1.100), encoded by CP017183_1_1586 or CP017183_1_2543 or CP017183_1_4068.
- H2O + Decanoyl-ACP -> H+ + ACP + Decanoate in the cytosol. fatty-acyl-ACP hydrolase (EC 3.1.2.14), encoded by CP017183_1_1018.
- ATP + CoA + Decanoate -> PPi + H+ + AMP + Decanoyl-CoA in the cytosol. fatty-acid--CoA ligase (decanoate), peroxisomal (EC 6.2.1.2, 6.2.1.3), encoded by CP017183_1_2543.
- H2O + Octanoyl-ACP -> H+ + ACP + octanoate in the cytosol. fatty-acyl-ACP hydrolase (EC 3.1.2.14), encoded by CP017183_1_1018.
- ATP + CoA + octanoate -> PPi + H+ + AMP + Octanoyl-CoA in the cytosol. octanoyl-CoA ligase (EC 6.2.1.2, 6.2.1.3), encoded by CP017183_1_2543.
- HMA <-> H2O + (2E)-Tetradecenoyl-[acp] in the cytosol. (3R)-3-Hydroxypalmitoyl-[acyl-carrier-protein] hydro-lyase (EC 4.2.1.59), encoded by CP017183_1_1478 or CP017183_1_2543 or CP017183_1_792.
- H+ + NADPH + (2E)-Tetradecenoyl-[acp] -> NADP + Myristoyl-ACP in the cytosol. Tetradecanoyl-[acyl-carrier protein]:malonyl-CoA C-acyltransferase(decarboxylating, oxoacyl- and enoyl-reducing and thioester-hydrolysing) (EC 1.3.1.10, 1.3.1.104, 1.3.1.39), encoded by CP017183_1_2371 or CP017183_1_2543.
- H+ + Myristoyl-ACP + Malonyl-acyl-carrierprotein- -> CO2 + 3-oxohexadecanoyl-acp + ACP in the cytosol. Tetradecanoyl-[acyl-carrier protein]:malonyl-[acyl-carrier-protein] C-acyltransferase (decarboxylating) (EC 2.3.1.179, 2.3.1.41), encoded by CP017183_1_1584 or CP017183_1_1588 or CP017183_1_2543 or CP017183_1_3008 or CP017183_1_4069 or CP017183_1_836.
- NADP + R-3-hydroxypalmitoyl-acyl-carrierprotein- <-> H+ + NADPH + 3-oxohexadecanoyl-acp in the cytosol. (3R)-3-Hydroxypalmitoyl-[acyl-carrier-protein]:NADP+ oxidoreductase (EC 1.1.1.100), encoded by CP017183_1_1586 or CP017183_1_2543 or CP017183_1_4068.
- H2O + Myristoyl-ACP -> H+ + ACP + Myristic acid in the cytosol. fatty-acyl-ACP hydrolase (EC 3.1.2.14), encoded by CP017183_1_1018.
- ATP + CoA + Myristic acid -> PPi + H+ + AMP + Myristoyl-CoA in the cytosol. acyl-coenzyme A ligase (EC 6.2.1.2, 6.2.1.3), encoded by CP017183_1_2543.
- NADP + (R)-3-Hydroxybutanoyl-[acyl-carrier protein] <-> H+ + NADPH + Acetoacetyl-ACP in the cytosol. (3R)-3-Hydroxybutanoyl-[acyl-carrier protein]:NADP+ oxidoreductase (EC 1.1.1.100), encoded by CP017183_1_1586 or CP017183_1_2543 or CP017183_1_4068.
- NADP + HMA <-> H+ + NADPH + 3-oxotetradecanoyl-acp in the cytosol. (3R)-3-Hydroxytetradecanoyl-[acyl-carrier-protein]:NADP+ oxidoreductase (EC 1.1.1.100), encoded by CP017183_1_1586 or CP017183_1_2543 or CP017183_1_4068.
- H+ + Malonyl-acyl-carrierprotein- + Acetyl-ACP -> CO2 + Acetoacetyl-ACP + ACP in the cytosol. Acyl-[acyl-carrier-protein]:malonyl-[acyl-carrier-protein] C-acyltransferase (decarboxylating) (EC 2.3.1.179, 2.3.1.41), encoded by CP017183_1_1584 or CP017183_1_1588 or CP017183_1_2543 or CP017183_1_3008 or CP017183_1_4069 or CP017183_1_836.
- H+ + NADPH + (2E)-Dodecenoyl-[acp] -> NADP + Dodecanoyl-ACP in the cytosol. Dodecanoyl-[acyl-carrier protein]: malonyl-CoA C-acyltransferase(decarboxylating, oxoacyl- and enoyl-reducing and thioester-hydrolysing) (EC 1.3.1.10, 1.3.1.104, 1.3.1.39), encoded by CP017183_1_2371 or CP017183_1_2543.
- H+ + Dodecanoyl-ACP + Malonyl-acyl-carrierprotein- -> CO2 + 3-oxotetradecanoyl-acp + ACP in the cytosol. dodecanoyl-[acyl-carrier-protein]:malonyl-[acyl-carrier-protein] C-acyltransferase (decarboxylating) (EC 2.3.1.179, 2.3.1.41), encoded by CP017183_1_1584 or CP017183_1_1588 or CP017183_1_2543 or CP017183_1_3008 or CP017183_1_4069 or CP017183_1_836.
- H2O + Dodecanoyl-ACP -> H+ + ACP + ddca in the cytosol. Dodecanoyl-[acyl-carrier-protein] hydrolase (EC 3.1.2.14), encoded by CP017183_1_1009 or CP017183_1_1018 or CP017183_1_4046.
- ATP + CoA + ddca -> PPi + H+ + AMP + Lauroyl-CoA in the cytosol. acyl-coenzyme A ligase (EC 6.2.1.2, 6.2.1.3), encoded by CP017183_1_2543.
- H+ + NADPH + 4-methyl-3-oxo-hexanoyl-ACP <-> NADP + 4-methyl-3-hydroxy-hexanoyl-ACP in the cytosol. 4-methyl-3-oxo-hexanoyl-ACP:NADP+ oxidoreductase (EC 1.1.1.100), encoded by CP017183_1_1586 or CP017183_1_4068.
- H+ + NADPH + 6-methyl-3-oxo-octanoyl-ACP <-> NADP + 6-methyl-3-hydroxy-octanoyl-ACP in the cytosol. 6-methyl-3-oxo-octanoyl-ACP:NADP+ oxidoreductase (EC 1.1.1.100), encoded by CP017183_1_1586 or CP017183_1_4068.
- H+ + NADPH + 8-methyl-3-oxo-decanoyl-ACP <-> NADP + 8-methyl-3-hydroxy-decanoyl-ACP in the cytosol. 8-methyl-3-oxo-decanoyl-ACP:NADP+ oxidoreductase (EC 1.1.1.100), encoded by CP017183_1_1586 or CP017183_1_4068.
- H+ + NADPH + 10-methyl-3-oxo-dodecanoyl-ACP <-> NADP + 10-methyl-3-hydroxy-dodecanoyl-ACP in the cytosol. 10-methyl-3-oxo-dodecanoyl-ACP:NADP+ oxidoreductase (EC 1.1.1.100), encoded by CP017183_1_1586 or CP017183_1_4068.
- H+ + NADPH + 12-methyl-3-oxo-tetra-decanoyl-ACP <-> NADP + 12-methyl-3-hydroxy-tetra-decanoyl-ACP in the cytosol. 12-methyl-3-oxo-tetra-decanoyl-ACP:NADP+ oxidoreductase (EC 1.1.1.100), encoded by CP017183_1_1586 or CP017183_1_4068.
- H+ + NADPH + 14-methyl-3-oxo-hexa-decanoyl-ACP <-> NADP + 14-methyl-3-hydroxy-hexa-decanoyl-ACP in the cytosol. 14-methyl-3-oxo-hexa-decanoyl-ACP:NADP+ oxidoreductase (EC 1.1.1.100), encoded by CP017183_1_1586 or CP017183_1_4068.
- H+ + NADPH + 5-methyl-3-oxo-hexanoyl-ACP <-> NADP + 5-methyl-3-hydroxy-hexanoyl-ACP in the cytosol. 5-methyl-3-oxo-hexanoyl-ACP:NADP+ oxidoreductase (EC 1.1.1.100), encoded by CP017183_1_1586 or CP017183_1_4068.
- H+ + NADPH + 7-methyl-3-oxo-octanoyl-ACP <-> NADP + 7-methyl-3-hydroxy-octanoyl-ACP in the cytosol. 7-methyl-3-oxo-octanoyl-ACP:NADP+ oxidoreductase (EC 1.1.1.100), encoded by CP017183_1_1586 or CP017183_1_4068.
- H+ + NADPH + 9-methyl-3-oxo-decanoyl-ACP <-> NADP + 9-methyl-3-hydroxy-decanoyl-ACP in the cytosol. 9-methyl-3-oxo-decanoyl-ACP:NADP+ oxidoreductase (EC 1.1.1.100), encoded by CP017183_1_1586 or CP017183_1_4068.
- H+ + NADPH + 11-methyl-3-oxo-dodecanoyl-ACP <-> NADP + 11-methyl-3-hydroxy-dodecanoyl-ACP in the cytosol. 11-methyl-3-oxo-dodecanoyl-ACP:NADP+ oxidoreductase (EC 1.1.1.100), encoded by CP017183_1_1586 or CP017183_1_4068.
- H+ + NADPH + 13-methyl-3-oxo-tetra-decanoyl-ACP <-> NADP + 13-methyl-3-hydroxy-tetra-decanoyl-ACP in the cytosol. 13-methyl-3-oxo-tetra-decanoyl-ACP:NADP+ oxidoreductase (EC 1.1.1.100), encoded by CP017183_1_1586 or CP017183_1_4068.
- H+ + NADPH + 15-methyl-3-oxo-hexa-decanoyl-ACP <-> NADP + 15-methyl-3-hydroxy-hexa-decanoyl-ACP in the cytosol. 15-methyl-3-oxo-hexa-decanoyl-ACP:NADP+ oxidoreductase (EC 1.1.1.100), encoded by CP017183_1_1586 or CP017183_1_4068.
- H+ + NADPH + 4-methyl-3-oxo-pentanoyl-ACP <-> NADP + 4-methyl-3-hydroxy-pentanoyl-ACP in the cytosol. 4-methyl-3-oxo-pentanoyl-ACP:NADP+ oxidoreductase (EC 1.1.1.100), encoded by CP017183_1_1586 or CP017183_1_4068.
- H+ + NADPH + 6-methyl-3-oxo-heptanoyl-ACP <-> NADP + 6-methyl-3-hydroxy-heptanoyl-ACP in the cytosol. 6-methyl-3-oxo-heptanoyl-ACP:NADP+ oxidoreductase (EC 1.1.1.100), encoded by CP017183_1_1586 or CP017183_1_4068.
- H+ + NADPH + 8-methyl-3-oxo-nonanoyl-ACP <-> NADP + 8-methyl-3-hydroxy-nonanoyl-ACP in the cytosol. 8-methyl-3-oxo-nonanoyl-ACP:NADP+ oxidoreductase (EC 1.1.1.100), encoded by CP017183_1_1586 or CP017183_1_4068.
- H+ + NADPH + 10-methyl-3-oxo-undecanoyl-ACP <-> NADP + 10-methyl-3-hydroxy-undecanoyl-ACP in the cytosol. 10-methyl-3-oxo-undecanoyl-ACP:NADP+ oxidoreductase (EC 1.1.1.100), encoded by CP017183_1_1586 or CP017183_1_4068.
- H+ + NADPH + 12-methyl-3-oxo-tridecanoyl-ACP <-> NADP + 12-methyl-3-hydroxy-tridecanoyl-ACP in the cytosol. 12-methyl-3-oxo-tridecanoyl-ACP:NADP+ oxidoreductase (EC 1.1.1.100), encoded by CP017183_1_1586 or CP017183_1_4068.
- H+ + NADPH + 14-methyl-3-oxo-pentadecanoyl-ACP <-> NADP + 14-methyl-3-hydroxy-pentadecanoyl-ACP in the cytosol. 14-methyl-3-oxo-pentadecanoyl-ACP:NADP+ oxidoreductase (EC 1.1.1.100), encoded by CP017183_1_1586 or CP017183_1_4068.
- H+ + NADPH + 3-Oxooctodecanoyl-ACP <-> NADP + 3-Hydroxyoctodecanoyl-ACP in the cytosol. 3-Hydroxyoctodecanoyl-ACP:NADP+ oxidoreductase (EC 1.1.1.100), encoded by CP017183_1_1586 or CP017183_1_4068.
- H+ + NADPH + trans-2,3-Dehydroacyl-[acyl-carrier protein] -> NADP + Acyl-[acyl-carrier protein] in the cytosol. Acyl-[acyl-carrier protein]:NADP+ oxidoreductase (A-specific) (EC 1.3.1.10, 1.3.1.104, 1.3.1.39), encoded by CP017183_1_2371.
- R-3-hydroxypalmitoyl-acyl-carrierprotein- <-> H2O + 2-Hexadecenoyl-[acyl-carrier protein] in the cytosol. (3R)-3-Hydroxypalmitoyl-[acyl-carrier protein] hydro-lyase (EC 4.2.1.59), encoded by CP017183_1_1478 or CP017183_1_792.
- H+ + Malonyl-acyl-carrierprotein- + cis-dec-3-enoyl-[acyl-carrier protein] -> CO2 + ACP + 3-oxo-cis-dodec-5-enoyl-[acyl-carrier protein] in the cytosol. 3-oxoacyl-[acyl-carrier-protein] synthase (n-C12:1) (EC 2.3.1.179, 2.3.1.41), encoded by CP017183_1_1588 or CP017183_1_3008 or CP017183_1_4069 or CP017183_1_836.
- H+ + NADPH + 3-oxo-cis-dodec-5-enoyl-[acyl-carrier protein] <-> NADP + (R)-3-hydroxy-cis-dodec-5-enoyl-[acyl-carrier protein] in the cytosol. 3-oxoacyl-[acyl-carrier-protein] reductase (n-C12:1) (EC 1.1.1.100), encoded by CP017183_1_1586 or CP017183_1_4068.
- (R)-3-hydroxy-cis-dodec-5-enoyl-[acyl-carrier protein] -> H2O + trans-3-cis-5-dodecenoyl-[acyl-carrier protein] in the cytosol. 3-hydroxyacyl-[acyl-carrier-protein] dehydratase (n-C12:1) (EC 4.2.1.59), encoded by CP017183_1_1478 or CP017183_1_792.
- H+ + NADPH + trans-3-cis-5-dodecenoyl-[acyl-carrier protein] <-> NADP + cis-dodec-5-enoyl-[acyl-carrier protein] in the cytosol. enoyl-[acyl-carrier-protein] reductase (NADPH) (n-C12:1) (EC 1.3.1.10, 1.3.1.104, 1.3.1.39), encoded by CP017183_1_2371.
- H+ + Malonyl-acyl-carrierprotein- + cis-dodec-5-enoyl-[acyl-carrier protein] -> CO2 + ACP + 3-oxo-cis-myristol-7-eoyl-[acyl-carrier protein] in the cytosol. 3-oxoacyl-[acyl-carrier-protein] synthase (n-C14:1) (EC 2.3.1.179, 2.3.1.41), encoded by CP017183_1_1588 or CP017183_1_3008 or CP017183_1_4069 or CP017183_1_836.
- H+ + NADPH + 3-oxo-cis-myristol-7-eoyl-[acyl-carrier protein] <-> NADP + (R)-3-hydroxy-cis-myristol-7-eoyl-[acyl-carrier protein] in the cytosol. 3-oxoacyl-[acyl-carrier-protein] reductase (n-C14:1) (EC 1.1.1.100), encoded by CP017183_1_1586 or CP017183_1_4068.
- (R)-3-hydroxy-cis-myristol-7-eoyl-[acyl-carrier protein] -> H2O + trans-3-cis-7-myristoleoyl-[acyl-carrier protein] in the cytosol. 3-hydroxyacyl-[acyl-carrier-protein] dehydratase (n-C14:1) (EC 4.2.1.59), encoded by CP017183_1_1478 or CP017183_1_792.
- H+ + NADPH + trans-3-cis-7-myristoleoyl-[acyl-carrier protein] <-> NADP + Tetradecenoyl-ACP in the cytosol. enoyl-[acyl-carrier-protein] reductase (NADPH) (n-C14:1) (EC 1.3.1.10, 1.3.1.104, 1.3.1.39), encoded by CP017183_1_2371.
- H+ + Malonyl-acyl-carrierprotein- + Tetradecenoyl-ACP -> CO2 + ACP + 3-oxo-cis-palm-9-eoyl-[acyl-carrier protein] in the cytosol. 3-oxoacyl-[acyl-carrier-protein] synthase (n-C16:1) (EC 2.3.1.179, 2.3.1.41), encoded by CP017183_1_1588 or CP017183_1_3008 or CP017183_1_4069 or CP017183_1_836.
- H+ + NADPH + 3-oxo-cis-palm-9-eoyl-[acyl-carrier protein] <-> NADP + (R)-3-hydroxy-cis-palm-9-eoyl-[acyl-carrier protein] in the cytosol. 3-oxoacyl-[acyl-carrier-protein] reductase (n-C16:1) (EC 1.1.1.100), encoded by CP017183_1_1586 or CP017183_1_4068.
- (R)-3-hydroxy-cis-palm-9-eoyl-[acyl-carrier protein] -> H2O + trans-3-cis-9-palmitoleoyl-[acyl-carrier protein] in the cytosol. 3-hydroxyacyl-[acyl-carrier-protein] dehydratase (n-C16:1) (EC 4.2.1.59), encoded by CP017183_1_1478 or CP017183_1_792.
- H+ + NADPH + trans-3-cis-9-palmitoleoyl-[acyl-carrier protein] <-> NADP + Hexadecenoyl-ACP in the cytosol. enoyl-[acyl-carrier-protein] reductase (NADPH) (n-C16:1) (EC 1.3.1.10, 1.3.1.104, 1.3.1.39), encoded by CP017183_1_2371.
- H+ + Malonyl-acyl-carrierprotein- + Hexadecenoyl-ACP -> CO2 + ACP + 3-oxo-cis-vacc-11-enoyl-[acyl-carrier protein] in the cytosol. 3-oxoacyl-[acyl-carrier-protein] synthase (n-C18:1) (EC 2.3.1.179, 2.3.1.41), encoded by CP017183_1_1588 or CP017183_1_3008 or CP017183_1_4069 or CP017183_1_836.
- H+ + NADPH + 3-oxo-cis-vacc-11-enoyl-[acyl-carrier protein] <-> NADP + (R)-3-hydroxy-cis-vacc-11-enoyl-[acyl-carrier protein] in the cytosol. 3-oxoacyl-[acyl-carrier-protein] reductase (n-C18:1) (EC 1.1.1.100), encoded by CP017183_1_1586 or CP017183_1_4068.
- (R)-3-hydroxy-cis-vacc-11-enoyl-[acyl-carrier protein] -> H2O + trans-3-cis-11-vacceoyl-[acyl-carrier protein] in the cytosol. 3-hydroxyacyl-[acyl-carrier-protein] dehydratase (n-C18:1) (EC 4.2.1.59), encoded by CP017183_1_1478 or CP017183_1_792.
- H+ + NADPH + trans-3-cis-11-vacceoyl-[acyl-carrier protein] <-> NADP + Octadecenoyl-ACP in the cytosol. enoyl-[acyl-carrier-protein] reductase (NADPH) (n-C18:1) (EC 1.3.1.10, 1.3.1.104, 1.3.1.39), encoded by CP017183_1_2371.
- ATP [cytosol] + CoA [cytosol] + H+ [extracellular space] + Decanoate [extracellular space] -> PPi [cytosol] + 2 H+ [cytosol] + AMP [cytosol] + Decanoyl-CoA [cytosol]. fatty-acid-CoA ligase (decanoate transport via vectoral Co-A coupling) (EC 6.2.1.2, 6.2.1.3), encoded by CP017183_1_2543.
- ATP [cytosol] + CoA [cytosol] + H+ [extracellular space] + ddca [extracellular space] -> PPi [cytosol] + 2 H+ [cytosol] + AMP [cytosol] + Lauroyl-CoA [cytosol]. fatty-acid-CoA ligase (dodecanoate transport via vectoral Co-A coupling) (EC 6.2.1.2, 6.2.1.3), encoded by CP017183_1_2543.
- ATP [cytosol] + CoA [cytosol] + H+ [extracellular space] + Myristic acid [extracellular space] -> PPi [cytosol] + 2 H+ [cytosol] + AMP [cytosol] + Myristoyl-CoA [cytosol]. fatty-acid-CoA ligase (tetradecanoate transport via vectoral Co-A coupling) (EC 6.2.1.2, 6.2.1.3), encoded by CP017183_1_2543.
- ATP [cytosol] + CoA [cytosol] + H+ [extracellular space] + tetradecenoate [extracellular space] -> PPi [cytosol] + H+ [cytosol] + AMP [cytosol] + Tetradecenoyl-CoA [cytosol]. fatty-acid-CoA ligase (tetradecenoate transport via vectoral Co-A coupling) (EC 6.2.1.2, 6.2.1.3), encoded by CP017183_1_2543.
- ATP [cytosol] + CoA [cytosol] + H+ [extracellular space] + Palmitate [extracellular space] -> PPi [cytosol] + 2 H+ [cytosol] + AMP [cytosol] + Palmitoyl-CoA [cytosol]. fatty-acid-CoA ligase (hexadecanoate transport via vectoral Co-A coupling) (EC 6.2.1.2, 6.2.1.3), encoded by CP017183_1_2543.
- ATP [cytosol] + CoA [cytosol] + H+ [extracellular space] + hexadecenoate [extracellular space] -> PPi [cytosol] + H+ [cytosol] + AMP [cytosol] + Hexadecenoyl-CoA [cytosol]. fatty-acid-CoA ligase (hexadecenoate transport via vectoral Co-A coupling) (EC 6.2.1.2, 6.2.1.3), encoded by CP017183_1_2543.
- ATP [cytosol] + CoA [cytosol] + H+ [extracellular space] + ocdca [extracellular space] -> PPi [cytosol] + 2 H+ [cytosol] + AMP [cytosol] + strcoa [cytosol]. fatty-acid-CoA ligase (octadecanoate transport via vectoral Co-A coupling) (EC 6.2.1.2, 6.2.1.3), encoded by CP017183_1_2543.
- ATP [cytosol] + CoA [cytosol] + H+ [extracellular space] + octadecenoate [extracellular space] -> PPi [cytosol] + H+ [cytosol] + AMP [cytosol] + Octadecenoyl-CoA [cytosol]. fatty-acid-CoA ligase (octadecenoate transport via vectoral Co-A coupling) (EC 6.2.1.2, 6.2.1.3), encoded by CP017183_1_2543.
- ATP [cytosol] + CoA [cytosol] + H+ [extracellular space] + Hexanoate [extracellular space] -> PPi [cytosol] + 2 H+ [cytosol] + AMP [cytosol] + Hexanoyl-CoA [cytosol]. fatty-acid-CoA ligase (hexanoate transport via vectoral Co-A coupling) (EC 6.2.1.2, 6.2.1.3), encoded by CP017183_1_2543.
- ATP [cytosol] + CoA [cytosol] + H+ [extracellular space] + octanoate [extracellular space] -> PPi [cytosol] + 2 H+ [cytosol] + AMP [cytosol] + Octanoyl-CoA [cytosol]. fatty-acid-CoA ligase (octanoate transport via vectoral Co-A coupling) (EC 6.2.1.2, 6.2.1.3), encoded by CP017183_1_2543.
- ATP + CoA + octadecynoate -> PPi + AMP + Octadecynoyl-CoA in the cytosol. fatty-acid--CoA ligase (octadecynoate) (EC 6.2.1.2, 6.2.1.3), encoded by CP017183_1_2543.
- H2O + Octadecanoyl-ACP -> H+ + ACP + ocdca in the cytosol. fatty-acyl-ACP hydrolase (EC 3.1.2.14), encoded by CP017183_1_1018.
- ATP + CoA + ocdca -> PPi + H+ + AMP + strcoa in the cytosol. acyl-coenzyme A ligase (EC 6.2.1.2, 6.2.1.3), encoded by CP017183_1_2543.
- ATP + CoA + Fatty acid (Iso-C16:1) <-> PPi + H+ + AMP + Iso-C16:1 CoA in the cytosol. fatty-acid--CoA ligase (Iso-C16:1) (EC 6.2.1.2, 6.2.1.3), encoded by CP017183_1_2543.
- ATP + CoA + Fatty acid (Anteiso-C17:1) <-> PPi + H+ + AMP + Anteiso-C17:1 CoA in the cytosol. fatty-acid--CoA ligase (anteiso-C17:1) (EC 6.2.1.2, 6.2.1.3), encoded by CP017183_1_2543.
- ATP + CoA + Fatty acid (Iso-C17:1) <-> PPi + H+ + AMP + Iso-C17:1 CoA in the cytosol. fatty-acid--CoA ligase (Iso-C17:1) (EC 6.2.1.2, 6.2.1.3), encoded by CP017183_1_2543.
- ATP + CoA + fa1 -> PPi + AMP + Iso-C14:0 CoA in the cytosol. fatty-acid--CoA ligase (Iso-C14:0) (EC 6.2.1.2, 6.2.1.3), encoded by CP017183_1_2543.
- ATP + CoA + fa4 -> PPi + AMP + Anteiso-C15:0 CoA in the cytosol. fatty-acid--CoA ligase (anteiso-C15:0) (EC 6.2.1.2, 6.2.1.3), encoded by CP017183_1_2543.
- ATP + CoA + fa3 -> PPi + AMP + Iso-C15:0 CoA in the cytosol. fatty-acid--CoA ligase (Iso-C15:0) (EC 6.2.1.2, 6.2.1.3), encoded by CP017183_1_2543.
- ATP + CoA + fa6 -> PPi + AMP + Iso-C16:0 CoA in the cytosol. fatty-acid--CoA ligase (Iso-C16:0) (EC 6.2.1.2, 6.2.1.3), encoded by CP017183_1_2543.
- ATP + CoA + fa11 -> PPi + AMP + Iso-C17:0 CoA in the cytosol. fatty-acid--CoA ligase (Iso-C17:0) (EC 6.2.1.2, 6.2.1.3), encoded by CP017183_1_2543.
- ATP + CoA + Oleate -> PPi + H+ + AMP + cis-octadec-9-enoyl-coa in the cytosol. acyl coa transferase (c18:1(c9)) (EC 6.2.1.2, 6.2.1.3), encoded by CP017183_1_2543.
- 12 H+ + 8 NADPH + 4 Malonyl-acyl-carrierprotein- + Iso-C6:0 ACP -> 4 H2O + 4 CO2 + 8 NADP + 4 ACP + Iso-C14:0 ACP in the cytosol. b-ketoacyl synthetase (Iso-C14:0) (EC 2.3.1.179, 2.3.1.41), encoded by CP017183_1_1588 or CP017183_1_3008 or CP017183_1_4069 or CP017183_1_836.
- 12 H+ + 8 NADPH + 4 Malonyl-acyl-carrierprotein- + Iso-C7:0 ACP -> 4 H2O + 4 CO2 + 8 NADP + 4 ACP + iso-C15:0 ACP in the cytosol. b-ketoacyl synthetase (Iso-C15:0) (EC 2.3.1.179, 2.3.1.41), encoded by CP017183_1_1588 or CP017183_1_3008 or CP017183_1_4069 or CP017183_1_836.
- 15 H+ + 10 NADPH + 5 Malonyl-acyl-carrierprotein- + Fatty Acid (n-C5:0 ACP) -> 5 H2O + 5 CO2 + 10 NADP + 5 ACP + pentadecanoyl-ACP (n-C15:0ACP) in the cytosol. b-ketoacyl synthetase (C15:0) (EC 2.3.1.179, 2.3.1.41), encoded by CP017183_1_1588 or CP017183_1_3008 or CP017183_1_4069 or CP017183_1_836.
- 15 H+ + 10 NADPH + 5 Malonyl-acyl-carrierprotein- + Iso-C6:0 ACP -> 5 H2O + 5 CO2 + 10 NADP + 5 ACP + Iso-C16:0 ACP in the cytosol. b-ketoacyl synthetase (Iso-C16:0) (EC 2.3.1.179, 2.3.1.41), encoded by CP017183_1_1588 or CP017183_1_3008 or CP017183_1_4069 or CP017183_1_836.
- 18 H+ + 12 NADPH + 6 Malonyl-acyl-carrierprotein- + Fatty Acid (n-C5:0 ACP) -> 6 H2O + 6 CO2 + 12 NADP + 6 ACP + heptadecanoyl-ACP (n-C17:0ACP) in the cytosol. b-ketoacyl synthetase (C17:0) (EC 2.3.1.179, 2.3.1.41), encoded by CP017183_1_1588 or CP017183_1_3008 or CP017183_1_4069 or CP017183_1_836.